Nitrogen metabolism - Amycolatopsis sp. BJA-103
KEGG pathway amyb00910
Organism: Amycolatopsis sp. BJA-103 (Prokaryotes > Bacteria > Actinomycetota > Amycolatopsis)
Projected from a reference pathway through KEGG orthologs, so not all of it need apply to this organism.
Class: Metabolism > Energy metabolism

The biological process of the nitrogen cycle is a complex interplay among different microorganisms catalyzing different reactions, where nitrogen is found in various oxidation states ranging from +5 in nitrate to -3 in ammonia. The core nitrogen cycle involves four reduction pathways and two oxidation pathways. Nitrogen fixation is the process of reducing atmospheric molecular nitrogen to ammonia, a biologically useful reduced form incorporated into amino acids and other vital compounds. The ability of fixing atmospheric nitrogen by the nitrogenase enzyme complex is present in restricted prokaryotes (diazotrophs). The other reduction pathways are assimilatory nitrate reduction and dissimilatory nitrate reduction both for conversion to ammonia, and denitrification. Denitrification is a respiration in which nitrate or nitrite is reduced as a terminal electron acceptor under low oxygen or anoxic conditions, producing gaseous nitrogen compounds (N2, NO and N2O) to the atmosphere. The two oxidation pathways are nitrification and anaerobic ammonium oxidation (anammox). Nitrification is the oxidation of ammonia (NH3) with oxygen into nitrite followed by the oxidation of nitrite into nitrate. The first step is performed by ammonia-oxidizing microorganisms (e.g., Nitrosomonas and Nitrosococcus) and the second step by nitrite-oxidizing microorganisms (e.g., Nitrobacter). Anammox is a biochemical process of oxidizing ammonium (NH4+) into dinitrogen gas (N2) using nitrite as an electron acceptor. It occurs in the anammoxosome, a membrane bound compartment inside the cytoplasm, of anammox bacteria (e.g., Planctomycetes).

## Dissimilatory nitrate reduction, nitrate => ammonia (module M00530, complete in this genome)
1) Nitrate => Nitrite. Nitrite + Acceptor + H2O <=> Nitrate + Reduced acceptor (R00798, EC 1.7.99.-). Catalysed by assimilatory nitrate reductase electron transfer subunit: BKN51_39650; nitrate reductase / nitrite oxidoreductase, alpha subunit: BKN51_18885; nitrate reductase / nitrite oxidoreductase, beta subunit: BKN51_18890; assimilatory nitrate reductase catalytic subunit: BKN51_39645; nitrate reductase gamma subunit: BKN51_18900. Alternatively: Nitrate + Hydroquinone <=> Nitrite + Quinone + H2O (R09497, EC 1.7.5.1). Catalysed by nitrate reductase / nitrite oxidoreductase, alpha subunit: BKN51_18885; nitrate reductase / nitrite oxidoreductase, beta subunit: BKN51_18890; nitrate reductase gamma subunit: BKN51_18900.
2) Nitrite => Ammonia. Ammonia + 3 NAD+ + 2 H2O <=> Nitrite + 3 NADH + 3 H+ (R00787, EC 1.7.1.15). Catalysed by nitrite reductase (NADH) large subunit: BKN51_39660; nitrite reductase (NADH) small subunit: BKN51_39665.

## Further reactions
Ammonia => L-Glutamine. ATP + L-Glutamate + Ammonia <=> ADP + Orthophosphate + L-Glutamine (R00253, EC 6.3.1.2). Catalysed by glutamine synthetase: BKN51_21615, BKN51_23845, BKN51_40150, BKN51_40205.
L-Glutamate <=> Ammonia. L-Glutamate + NAD+ + H2O <=> 2-Oxoglutarate + Ammonia + NADH + H+ (R00243, EC 1.4.1.2, 1.4.1.3). Catalysed by glutamate dehydrogenase (NAD(P)+): BKN51_11225; glutamate dehydrogenase: BKN51_01715.
L-Glutamate <=> Ammonia. L-Glutamate + NADP+ + H2O <=> 2-Oxoglutarate + Ammonia + NADPH + H+ (R00248, EC 1.4.1.13, 1.4.1.3). Catalysed by glutamate dehydrogenase (NAD(P)+): BKN51_11225; glutamate synthase (NADPH) large chain: BKN51_00710, BKN51_21590; glutamate synthase (NADPH) small chain: gltD (BKN51_00705), gltD (BKN51_21585).
L-Glutamine => L-Glutamate. 2 L-Glutamate + NADP+ <=> L-Glutamine + 2-Oxoglutarate + NADPH + H+ (R00114, EC 1.4.1.13). Catalysed by glutamate synthase (NADPH) large chain: BKN51_00710, BKN51_21590; glutamate synthase (NADPH) small chain: gltD.
CO2 => HCO3-. HCO3- + H+ <=> CO2 + H2O (R10092, EC 4.2.1.1). Catalysed by carbonic anhydrase: BKN51_07055, BKN51_08400, BKN51_22010, BKN51_22015, BKN51_30755; carbonic anhydrase: BKN51_17205.
2-Nitropropane => Nitrite. Ethylnitronate + Oxygen + Reduced FMN <=> Acetaldehyde + Nitrite + FMN + H2O (R00025, EC 1.13.12.16). Catalysed by nitronate monooxygenase: BKN51_02300.

## Other genes on the map
BKN51_39655: MFS transporter [K02575]

## Modules complete in this genome
Dissimilatory nitrate reduction, nitrate => ammonia (M00530)
